Cardiolipin Biosynthesis CL(i-13:0/a-15:0/i-24:0/18:2(9Z,11Z)) (SMP0055890, PW056807)

Organism: Homo sapiens
Category: Disease

Summary:
Cardiolipin (CL) is an important component of the inner mitochondrial membrane where it constitutes about 20% of the total lipid composition. It is essential for the optimal function of numerous enzymes that are involved in mitochondrial energy metabolism. (Wikipedia) Cardiolipin biosynthesis occurs mainly in the mitochondria, but there also exists an alternative synthesis route for CDP-diacylglycerol that takes place in the endoplasmic reticulum. This second route may supplement this pathway. All membrane-localized enzymes are coloured dark green in the image. First, dihydroxyacetone phosphate (or glycerone phosphate) from glycolysis is used by the cytosolic enzyme glycerol-3-phosphate dehydrogenase [NAD(+)] to synthesize sn-glycerol 3-phosphate. Second, the mitochondrial outer membrane enzyme glycerol-3-phosphate acyltransferase esterifies an acyl-group to the sn-1 position of sn-glycerol 3-phosphate to form 1-acyl-sn-glycerol 3-phosphate (lysophosphatidic acid or LPA). Third, the enzyme 1-acyl-sn-glycerol-3-phosphate acyltransferase converts LPA into phosphatidic acid (PA or 1,2-diacyl-sn-glycerol 3-phosphate) by esterifying an acyl-group to the sn-2 position of the glycerol backbone. PA is then transferred to the inner mitochondrial membrane to continue cardiolipin synthesis. Fourth, magnesium-dependent phosphatidate cytidylyltransferase catalyzes the conversion of PA into CDP-diacylglycerol. Fifth, CDP-diacylglycerol--glycerol-3-phosphate 3-phosphatidyltransferase synthesizes phosphatidylglycerophosphate (PGP). Sixth, phosphatidylglycerophosphatase and protein-tyrosine phosphatase dephosphorylates PGP to form phosphatidylglycerol (PG). Last, cardiolipin synthase catalyzes the synthesis of cardiolipin by transferring a phosphatidyl group from a second CDP-diacylglycerol to PG. It requires a divalent metal cation cofactor. Newly synthesized cardiolipins undergo remodeling, a process carried out by the enzyme tafazzin. A mutated tafazzin gene disrupts this post-synthetic remodeling and causes Barth syndrome (BTHS), an X-linked human disease (PMID: 16973164). BTHS patients seem to lack acyl specificity and consequently, many potential cardiolipin species can exist (PMID: 16226238).

Proteins:
Phosphatidate cytidylyltransferase 2 (CDS2, O95674); Cardiolipin synthase (CRLS1, Q9UJA2); CDP-diacylglycerol--glycerol-3-phosphate 3-phosphatidyltransferase, mitochondrial (PGS1, Q32NB8); Glycerol-3-phosphate acyltransferase 1, mitochondrial (GPAM, Q9HCL2); Glycerol-3-phosphate dehydrogenase [NAD(+)], cytoplasmic (GPD1, P21695); Phosphatidylglycerophosphatase and protein-tyrosine phosphatase 1 (PTPMT1, Q8WUK0); 1-acyl-sn-glycerol-3-phosphate acyltransferase epsilon (AGPAT5, Q9NUQ2)

Metabolites:
Anteisopentadecanoyl-CoA; CDP-DG(i-13:0/a-15:0); CDP-DG(i-24:0/18:2(9Z,11Z)); CL(i-13:0/a-15:0/i-24:0/18:2(9Z,11Z)); Coenzyme A; Cytidine monophosphate; Cytidine triphosphate; Dihydroxyacetone phosphate; Glycerol 3-phosphate; Hydrogen Ion; Isotridecanoyl-CoA; LPA(i-13:0/0:0); NAD; NADH; PA(i-13:0/a-15:0); PG(i-13:0/a-15:0); PGP(i-13:0/a-15:0); Phosphate; Pyrophosphate; Water

Steps:
1. NADH + Dihydroxyacetone phosphate + Hydrogen Ion => NAD + Glycerol 3-phosphate; catalyst: Glycerol-3-phosphate dehydrogenase [NAD(+)], cytoplasmic (GPD1)
2. Isotridecanoyl-CoA + Glycerol 3-phosphate => Coenzyme A + LPA(i-13:0/0:0); catalyst: Glycerol-3-phosphate acyltransferase 1, mitochondrial (GPAM)
3. LPA(i-13:0/0:0) + Anteisopentadecanoyl-CoA => Coenzyme A + PA(i-13:0/a-15:0); catalyst: 1-acyl-sn-glycerol-3-phosphate acyltransferase epsilon (AGPAT5)
4. Cytidine triphosphate + PA(i-13:0/a-15:0) => CDP-DG(i-13:0/a-15:0) + Pyrophosphate; catalyst: Phosphatidate cytidylyltransferase 2 (CDS2); EC 2.7.7.41
5. CDP-DG(i-13:0/a-15:0) + Glycerol 3-phosphate => PGP(i-13:0/a-15:0) + Cytidine monophosphate; catalyst: CDP-diacylglycerol--glycerol-3-phosphate 3-phosphatidyltransferase, mitochondrial (PGS1); EC 2.7.8.5
6. PGP(i-13:0/a-15:0) + Water => PG(i-13:0/a-15:0) + Phosphate; catalyst: Phosphatidylglycerophosphatase and protein-tyrosine phosphatase 1 (PTPMT1)
7. CDP-DG(i-24:0/18:2(9Z,11Z)) + PG(i-13:0/a-15:0) => Cytidine monophosphate + CL(i-13:0/a-15:0/i-24:0/18:2(9Z,11Z)); catalyst: Cardiolipin synthase (CRLS1)

Linked pathways:
Glycolysis via Dihydroxyacetone phosphate

References:
PMID 16678169, PMID 21173190, PMID 22409430, PMID 18238778, PMID 16460752, PMID 24549054, PMID 7772607, PMID 14702039, PMID 17974005